1328.24 (emmamglass/Bacterial_Pathogens_GENRE_Database): Glyoxylate and dicarboxylate metabolism
Organism: Streptococcus anginosus
4 reactions and 7 genes.
The model file names no subsystems; reactions are grouped by the subsystem or pathway that their identifiers have in BiGG, VMH, KEGG or MetaCyc, so a group may be only a fragment of its pathway.
Gene identifiers with a prefix, such as hdl:HALDL1_14705, appear to be sequence matches in KEGG and can belong to other species.

- 10-Formyltetrahydrofolate + H2O ⇌ Formate + H+ + Tetrahydrofolate in the cytosol. Formyltetrahydrofolate Hydrolase (EC 3.5.1.10), encoded by hdl:HALDL1_14705.
- NAD + Glycine + Tetrahydrofolate ⇌ 5-10-Methylenetetrahydrofolate + NADH + CO2 + NH3 in the cytosol. Aminomethyltransferase (EC 1.4.4.2, 1.8.1.4, 2.1.2.10), encoded by sans:DK43_05535.
- Ethylmalonyl-CoA + NADP ⇌ Crotonyl-CoA + NADPH + CO2 in the cytosol. Ethylmalonyl-Coa:Nadp+ Oxidoreductase (Decarboxylating) (EC 1.3.1.85), encoded by vin:AKJ08_0760.
- 2-Phosphoglycolate + H2O → Glycolate + Phosphate in the cytosol. Phosphoglycolate Phosphatase, Glyoxysomal (EC 3.1.3.18), encoded by stc:str0217 or suh:SAMSHR1132_05750 or tdf:H9L22_16180 or sans:DK43_00235.

Genes: hdl:HALDL1_14705, vin:AKJ08_0760, stc:str0217, suh:SAMSHR1132_05750, tdf:H9L22_16180, sans:DK43_00235, sans:DK43_05535